Path2Models BMID000000141358: D-Glutamine and D-glutamate metabolism
Organism: Corynebacterium diphtheriae (strain HC03)
6 reactions and 13 genes.
The model assigns no subsystems; reactions are grouped by the KEGG pathway of their KEGG reaction, so a group may be only a fragment of its pathway. Arrows are two-way because the pipeline did not curate directions.

reaction | equation | compartment | EC | gene rule | PMID
UDP-N-acetylmuramoyl-L-alanine:D-glutamate ligase(ADP-forming) | H(+) + ADP + phosphate + UDP-N-acetylmuramoyl-L-alanyl-D-glutamate(4-) <-> UDP-N-acetylmuramoyl-L-alaninate(3-) + ATP + D-glutamate | intracellular | 6.3.2.9 | CDHC03_1512 or MetaCyc_GH8A_1549_MONOMER | -
glutamate racemase | L-glutamate <-> D-glutamate | intracellular | 5.1.1.3 | CDHC03_1739 or MetaCyc_GH8A_1785_MONOMER | -
UDP-N-acetylmuramate:L-alanine ligase (ADP-forming) | H(+) + UDP-N-acetylmuramoyl-L-alaninate(3-) + ADP + phosphate <-> ATP + L-alanine zwitterion + UDP-N-acetyl-alpha-D-muramate | intracellular | 6.3.2.8 | CDHC03_1509 or MetaCyc_GH8A_1546_MONOMER | -
L-Glutamine amidohydrolase | H2O + L-glutamine zwitterion <-> NH4(+) + L-glutamate | intracellular | 1.4.1.13, 1.4.7.1, 3.5.1.2, 3.5.1.38, 4.3.3.6, 6.3.5.4, 6.3.5.5 | CDHC03_1556 or CDHC03_1569 or MetaCyc_GH8A_1269_MONOMER or MetaCyc_GH8A_1270_MONOMER or MetaCyc_GH8A_1579_MONOMER | -
L-Glutamate:NADP+ oxidoreductase (deaminating) | H2O + NADP(+) + L-glutamate <-> H(+) + NH4(+) + 2-oxoglutarate + NADPH | intracellular | 1.4.1.13, 1.4.1.2, 1.4.1.3, 1.4.1.4 | CDHC03_1460 or MetaCyc_GH8A_1497_MONOMER | -
L-glutamate:NAD+ oxidoreductase (deaminating) | H2O + NAD(+) + L-glutamate <-> H(+) + NADH(2-) + NH4(+) + 2-oxoglutarate | intracellular | 1.4.1.2, 1.4.1.3, 1.4.1.4 | CDHC03_1460 or MetaCyc_GH8A_1497_MONOMER | -

Genes: CDHC03_1460, MetaCyc_GH8A_1497_MONOMER, CDHC03_1509, MetaCyc_GH8A_1546_MONOMER, CDHC03_1512, MetaCyc_GH8A_1549_MONOMER, CDHC03_1739, MetaCyc_GH8A_1785_MONOMER, CDHC03_1556, CDHC03_1569, MetaCyc_GH8A_1269_MONOMER, MetaCyc_GH8A_1270_MONOMER, MetaCyc_GH8A_1579_MONOMER